Generated by homology with MetaCyc database (JunGeng/Microbiota-D3): TCA cycle V (2-oxoglutarate:ferredoxin oxidoreductase)
Organism: Acidaminococcus intestini
5 reactions and 7 genes.

reaction | equation | compartment | EC | gene rule | PMID
fumarase;fumarate hydratase;fumarase C;fumarase A;fumarase B | (S)-malate <=> fumarate + H2O | system | 4.2.1.2 | fumC | -
citrate hydro-lyase;citrate dehydratase;citrate hydro-lyase (cis-aconitate-forming);aconitase;aconitate hydratase;Cytoplasmic aconitate hydratase | citrate <=> cis-aconitate + H2O | system | - | NQ562_RS02980 | -
D-threo-isocitrate hydro-lyase (cis-aconitate-forming);aconitate hydratase;aconitase | cis-aconitate + H2O <=> D-threo-isocitrate | system | - | NQ562_RS02980 | -
isocitrate dehydrogenase;NADP-dependent isocitrate dehydrogenase;NADP+-dependent isocitrate dehydrogenase | NADP+ + D-threo-isocitrate <=> 2-oxoglutarate + CO2 + NADPH | system | 1.1.1.42 | NQ562_RS09015 | -
2-oxoglutarate synthase;2-oxoglutarate:acceptor oxidoreductase;2-oxoglutarate:ferredoxin oxidoreductase | 2-oxoglutarate + CoA + 2 Oxidized-ferredoxins <=> CO2 + H+ + 2 Reduced-ferredoxins + succinyl-CoA | system | 1.2.7.3 | NQ562_RS04255 or NQ562_RS04250 or NQ562_RS03100 or vorB | -